# Cardiolipin Biosynthesis CL(22:6(4Z,7Z,10Z,13Z,16Z,19Z)/22:5(7Z,10Z,13Z,16Z,19Z)/20:2(11Z,14Z)/18:1(9Z)) (SMP0342514)

Organism: Mus musculus
Category: Metabolite Pathway / Metabolic

## Description
Cardiolipin (CL) is an important component of the inner mitochondrial membrane where it constitutes about 20% of the total lipid composition. It is essential for the optimal function of numerous enzymes that are involved in mitochondrial energy metabolism (Wikipedia). Cardiolipin biosynthesis occurs mainly in the mitochondria, but there also exists an alternative synthesis route for CDP-diacylglycerol that takes place in the endoplasmic reticulum. This second route may supplement this pathway. All membrane-localized enzymes are coloured dark green in the image. First, dihydroxyacetone phosphate (or glycerone phosphate) from glycolysis is used by the cytosolic enzyme glycerol-3-phosphate dehydrogenase [NAD(+)] to synthesize sn-glycerol 3-phosphate. Second, the mitochondrial outer membrane enzyme glycerol-3-phosphate acyltransferase esterifies an acyl-group to the sn-1 position of sn-glycerol 3-phosphate to form 1-acyl-sn-glycerol 3-phosphate (lysophosphatidic acid or LPA). Third, the enzyme 1-acyl-sn-glycerol-3-phosphate acyltransferase converts LPA into phosphatidic acid (PA or 1,2-diacyl-sn-glycerol 3-phosphate) by esterifying an acyl-group to the sn-2 position of the glycerol backbone. PA is then transferred to the inner mitochondrial membrane to continue cardiolipin synthesis. Fourth, magnesium-dependent phosphatidate cytidylyltransferase catalyzes the conversion of PA into CDP-diacylglycerol. Fifth, CDP-diacylglycerol--glycerol-3-phosphate 3-phosphatidyltransferase synthesizes phosphatidylglycerophosphate (PGP). Sixth, phosphatidylglycerophosphatase and protein-tyrosine phosphatase dephosphorylates PGP to form phosphatidylglycerol (PG). Last, cardiolipin synthase catalyzes the synthesis of cardiolipin by transferring a phosphatidyl group from a second CDP-diacylglycerol to PG. It requires a divalent metal cation cofactor.

## Metabolites
1-Acyl-sn-glycerol 3-phosphate ; Adipocyte; Adipose; Differentiation; Morin; Protein; Transcriptional Regulation

## References
PMID 3027100, PMID 3755721, PMID 3015943, PMID 1721057, PMID 16682971, PMID 16141072